One subsystem of SRR9220403.asm1 (Gibbons-Lab/2021_microbiome_course_data), a genome-scale metabolic model of an organism or community that the file does not name: 4 reactions and 7 genes.
The model file names no subsystems; reactions are grouped by the subsystem or pathway that their identifiers have in BiGG, VMH, KEGG or MetaCyc, so a group may be only a fragment of its pathway.

1. FRD5, EC 1.3.99.1
   Fumarate + Menaquinol 6 -> Menaquinone 6 + Succinate  (cytosol)
   Genes: k141_85_46

2. Pyruvate carboxylase, EC 6.4.1.1
   ATP + Bicarbonate + Pyruvate -> ADP + H+ + Oxaloacetate + Phosphate  (cytosol)
   Genes: k141_413_19 or k141_413_20

3. Pyruvate dehydrogenase (dihydrolipoamide dehydrogenase) reversible, EC 1.8.1.4
   Dihydrolipoamide + NAD+ -> H+ + Lipoamide + NADH  (cytosol)
   Genes: k141_682_35 or k141_701_3 or k141_750_21

4. Oxoglutarate dehydrogenase (lipoamide), EC 1.2.4.2
   2-Oxoglutarate + H+ + Lipoamide <-> CO2 + S Succinyldihydrolipoamide  (cytosol)
   Genes: k141_604_161

Genes: k141_604_161, k141_85_46, k141_413_19, k141_413_20, k141_682_35, k141_701_3, k141_750_21

Subsystem: TCA cycle